One subsystem of Path2Models BMID000000140275, a genome-scale metabolic model of Thiobacillus denitrificans (strain ATCC 25259): 3 reactions and 6 genes.
The model assigns no subsystems; reactions are grouped by the KEGG pathway of their KEGG reaction, so a group may be only a fragment of its pathway. Arrows are two-way because the pipeline did not curate directions.

1. D-alanine:D-alanine ligase (ADP-forming), EC 6.3.2.4
   H(+) + D-alanyl-D-alanine + ADP + phosphate ⇌ 2 D-alanine zwitterion + ATP  (intracellular)
   Genes: Tbd_0122 or MetaCyc_GHWG_124_MONOMER
   KEGG R01150

2. D-Alanine:2-oxoglutarate aminotransferase, EC 2.6.1.21
   pyruvate + D-glutamate ⇌ D-alanine zwitterion + 2-oxoglutarate  (intracellular)
   Genes: Tbd_0267 or MetaCyc_GHWG_270_MONOMER
   KEGG R01148

3. alanine racemase, EC 5.1.1.1
   D-alanine zwitterion ⇌ L-alanine zwitterion  (intracellular)
   Genes: Tbd_2100 or MetaCyc_GHWG_2147_MONOMER
   KEGG R00401

Genes: Tbd_0122, MetaCyc_GHWG_124_MONOMER, Tbd_0267, MetaCyc_GHWG_270_MONOMER, Tbd_2100, MetaCyc_GHWG_2147_MONOMER

Subsystem: D-Alanine metabolism